# Metabolic pathways - Maridesulfovibrio hydrothermalis (part 5 of 6)
KEGG pathway dhy01100
Organism: Maridesulfovibrio hydrothermalis (Prokaryotes > Bacteria > Thermodesulfobacteriota > Maridesulfovibrio)
Derived from the reference map by orthology, which does not show that the pathway is active here.
Only part of this genome's gene assignments is listed here.

Further reactions:
- 7,8-Dihydroneopterin 3'-triphosphate <=> 6-Pyruvoyltetrahydropterin. 7,8-Dihydroneopterin 3'-triphosphate <=> 6-Pyruvoyltetrahydropterin + Triphosphate (R04286, EC 4.2.3.12). Catalysed by 6-pyruvoyltetrahydropterin/6-carboxytetrahydropterin synthase: DESAM_20363.
- UDP-N-acetyl-alpha-D-glucosamine <=> N-Acetyl-D-mannosamine. UDP-N-acetyl-alpha-D-glucosamine + H2O <=> N-Acetyl-D-mannosamine + UDP (R00414, EC 3.2.1.183). Catalysed by UDP-N-acetylglucosamine 2-epimerase (hydrolysing): DESAM_21180.
- Ammonia <=> L-Glutamine. ATP + L-Glutamate + Ammonia <=> ADP + Orthophosphate + L-Glutamine (R00253, EC 6.3.1.2). Catalysed by glutamine synthetase: glnA (DESAM_20775), glnA (DESAM_21946).
- Pseudaminic acid <=> CMP-pseudaminic acid. Pseudaminic acid + CTP <=> CMP-pseudaminic acid + Diphosphate (R09843, EC 2.7.7.81). Catalysed by pseudaminic acid cytidylyltransferase: DESAM_20943, DESAM_21309.
- 3-Sulfopyruvate <=> Sulfoacetaldehyde. 3-Sulfopyruvate <=> Sulfoacetaldehyde + CO2 (R05774, EC 4.1.1.79). Catalysed by sulfopyruvate decarboxylase subunit alpha: DESAM_21313.
- L-Arginine <=> L-Ornithine + Urea. L-Arginine + H2O <=> L-Ornithine + Urea (R00551, EC 3.5.3.1). Catalysed by arginase: DESAM_20271.
- D-Glyceraldehyde <=> D-Glycerate. D-Glyceraldehyde + H2O + Oxidized ferredoxin <=> D-Glycerate + H+ + Reduced ferredoxin (R08571, EC 1.2.7.5). Catalysed by aldehyde:ferredoxin oxidoreductase: DESAM_20802, DESAM_22054.
- Pantothenate <=> D-4'-Phosphopantothenate. ATP + Pantothenate <=> ADP + D-4'-Phosphopantothenate (R03018, EC 2.7.1.33). Catalysed by type III pantothenate kinase: coaX (DESAM_21090).
- L-Serine <=> Pyruvate. L-Serine <=> Pyruvate + Ammonia (R00220, EC 4.3.1.17). Catalysed by L-serine dehydratase: sdaA (DESAM_20121), sdaA (DESAM_22511).
- 8-Amino-7-(carboxyamino)nonanoate <=> Dethiobiotin. 8-Amino-7-(carboxyamino)nonanoate + ATP <=> Dethiobiotin + ADP + Orthophosphate (R12934, EC 6.3.3.3). Catalysed by dethiobiotin synthetase: DESAM_21597.
- GDP-4-dehydro-6-deoxy-D-mannose <=> GDP-4-amino-4,6-dideoxy-alpha-D-mannose. GDP-4-amino-4,6-dideoxy-alpha-D-mannose + 2-Oxoglutarate <=> GDP-4-dehydro-6-deoxy-D-mannose + L-Glutamate (R10460, EC 2.6.1.102). Catalysed by perosamine synthetase: DESAM_20944.
- S-Adenosyl-L-homocysteine <=> L-Homocysteine. S-Adenosyl-L-homocysteine + H2O <=> Adenosine + L-Homocysteine (R00192, EC 3.13.2.1). Catalysed by adenosylhomocysteinase: ahcY (DESAM_21539).
- 1D-myo-Inositol 3-phosphate <=> myo-Inositol. 1D-myo-Inositol 3-phosphate + H2O <=> myo-Inositol + Orthophosphate (R01187, EC 3.1.3.25). Catalysed by myo-inositol-1(or 4)-monophosphatase: IMP (DESAM_22320).
- (S)-Malate <=> Pyruvate + CO2. (S)-Malate + NADP+ <=> Pyruvate + CO2 + NADPH + H+ (R00216, EC 1.1.1.40). Catalysed by malate dehydrogenase (oxaloacetate-decarboxylating)(NADP+): ytsJ (DESAM_20174).
- 1-Acyl-sn-glycerol 3-phosphate <=> Phosphatidate. Phosphatidate + CoA <=> 1-Acyl-sn-glycerol 3-phosphate + Acyl-CoA (R02241, EC 2.3.1.51). Catalysed by 1-acyl-sn-glycerol-3-phosphate acyltransferase: DESAM_21151, plsC (DESAM_22905).
- UDP-N-acetyl-D-galactosamine <=> UDP-N-acetyl-D-galactosaminuronic acid. UDP-N-acetyl-D-galactosamine + 2 NAD+ + H2O <=> UDP-N-acetyl-D-galactosaminuronic acid + 2 NADH + 2 H+ (R06894, EC 1.1.1.-). Catalysed by UDP-N-acetyl-D-glucosamine/UDP-N-acetyl-D-galactosamine dehydrogenase: capL.
- O-Phospho-L-serine <=> L-Serine. O-Phospho-L-serine + H2O <=> L-Serine + Orthophosphate (R00582, EC 3.1.3.3). Catalysed by phosphoserine phosphatase: DESAM_20608.
- L-Ornithine <=> D-Ornithine (R00672, EC 5.1.1.12). Catalysed by ornithine racemase: DESAM_21129.
- L-Arogenate <=> L-Phenylalanine. L-Arogenate <=> L-Phenylalanine + H2O + CO2 (R00691, EC 4.2.1.51). Catalysed by chorismate mutase / prephenate dehydratase: pheA.
- UDP-glucuronate <=> UDP-D-xylose. UDP-glucuronate <=> UDP-D-xylose + CO2 (R01384, EC 4.1.1.35). Catalysed by UDP-glucuronate decarboxylase: DESAM_22792.
- N,N'-Diacetyllegionaminate <=> CMP-N,N'-diacetyllegionaminate. CTP + N,N'-Diacetyllegionaminate <=> CMP-N,N'-diacetyllegionaminate + Diphosphate (R10182, EC 2.7.7.82). Catalysed by CMP-N,N'-diacetyllegionaminic acid synthase: DESAM_21178.
- UDP-N-acetyl-alpha-D-glucosamine <=> UDP-N-acetyl-D-mannosamine (R00420, EC 5.1.3.14). Catalysed by UDP-N-acetylglucosamine 2-epimerase (non-hydrolysing): wecB (DESAM_20901), mnaA (DESAM_22759).
- Hexadecanoic acid <=> Palmitoyl-CoA. ATP + Hexadecanoic acid + CoA <=> AMP + Palmitoyl-CoA + Diphosphate (R01280, EC 6.2.1.3). Catalysed by long-chain-fatty-acid---CoA ligase: lcfA (DESAM_20155), DESAM_22144.
- Ubiquinone + NADH + H+ => Ubiquinol + NAD+. Ubiquinone + NADH + H+ + 4 H+ <=> Ubiquinol + NAD+ + 4 H+ (R11945, EC 7.1.1.2). Catalysed by NADH-quinone oxidoreductase subunit B: nuoB (DESAM_22788); NADH-quinone oxidoreductase subunit C: DESAM_22787; NADH-quinone oxidoreductase subunit D: nuoD (DESAM_22786); NADH-quinone oxidoreductase subunit H: nuoH (DESAM_22785); NADH-quinone oxidoreductase subunit I: DESAM_22784; NADH-quinone oxidoreductase subunit J: DESAM_22783; NADH-quinone oxidoreductase subunit K: nuoK (DESAM_22782); NADH-quinone oxidoreductase subunit M: nuoM (DESAM_22778); NADH-quinone oxidoreductase subunit N: nuoN (DESAM_22777); NAD(P)H-quinone oxidoreductase subunit 3: ndhC (DESAM_22789).
- D-Ribose 5-phosphate <=> 5-Phospho-alpha-D-ribose 1-diphosphate. ATP + D-Ribose 5-phosphate <=> AMP + 5-Phospho-alpha-D-ribose 1-diphosphate (R01049, EC 2.7.6.1). Catalysed by ribose-phosphate pyrophosphokinase: prs (DESAM_23134).
- 2-Oxoadipate <=> Glutaryl-CoA. 2-Oxoadipate + CoA + NAD+ <=> Glutaryl-CoA + CO2 + NADH + H+ (R01933, EC 1.2.1.-). Catalysed by dihydrolipoyl dehydrogenase: DESAM_21578.
- Malonyl-[acyl-carrier protein] + Hexadecanoyl-[acp] <=> 3-Oxostearoyl-[acp]. Hexadecanoyl-[acp] + Malonyl-[acyl-carrier protein] <=> 3-Oxostearoyl-[acp] + Acyl-carrier protein + CO2 (R07762, EC 2.3.1.179, 2.3.1.41). Catalysed by 3-oxoacyl-[acyl-carrier-protein] synthase I: fabB; 3-oxoacyl-[acyl-carrier-protein] synthase II: fabF, DESAM_21137, FabF.
- 3-Oxostearoyl-[acp] <=> (3R)-3-Hydroxyoctadecanoyl-[acyl-carrier protein]. 3-Oxostearoyl-[acp] + NADPH + H+ <=> (3R)-3-Hydroxyoctadecanoyl-[acyl-carrier protein] + NADP+ (R07763, EC 1.1.1.100). Catalysed by 3-oxoacyl-[acyl-carrier protein] reductase: fabG, DESAM_22147.
- (3R)-3-Hydroxyoctadecanoyl-[acyl-carrier protein] <=> (2E)-Octadecenoyl-[acp]. (3R)-3-Hydroxyoctadecanoyl-[acyl-carrier protein] <=> (2E)-Octadecenoyl-[acp] + H2O (R07764, EC 2.3.1.-, 4.2.1.-). Catalysed by 3-hydroxyacyl-[acyl-carrier-protein] dehydratase: fabZ, DESAM_21144.
- (2E)-Octadecenoyl-[acp] <=> Octadecanoyl-[acyl-carrier protein]. (2E)-Octadecenoyl-[acp] + NADH + H+ <=> Octadecanoyl-[acyl-carrier protein] + NAD+ (R07765, EC 1.3.1.9). Catalysed by enoyl-[acyl-carrier protein] reductase I: fabI.
- Retinol <=> Retinal. Retinol + NAD+ <=> Retinal + NADH + H+ (R02124, EC 1.1.1.1). Catalysed by alcohol dehydrogenase: DESAM_20444, DESAM_22632.
- CoA <=> Acyl-carrier protein. CoA + Apo-[acyl-carrier protein] <=> Adenosine 3',5'-bisphosphate + Acyl-carrier protein (R01625, EC 2.7.8.7). Catalysed by holo-[acyl-carrier protein] synthase: acpS (DESAM_22263).
- Pantetheine 4'-phosphate <=> Dephospho-CoA. Dephospho-CoA + H2O <=> Pantetheine 4'-phosphate + AMP (R03036, EC 3.6.1.9). Catalysed by nucleoside triphosphate diphosphatase: DESAM_10130.
- Propanoyl-CoA <=> Propanoyl phosphate. Propanoyl-CoA + Orthophosphate <=> Propanoyl phosphate + CoA (R00921, EC 2.3.1.8). Catalysed by phosphate acetyltransferase: pta.
- Fumarate <=> L-Aspartate. L-Aspartate <=> Fumarate + Ammonia (R00490, EC 4.3.1.1). Catalysed by aspartate ammonia-lyase: ansB (DESAM_21544).
- L-Glutamate <=> L-Glutamine. L-Glutamine + H2O <=> L-Glutamate + Ammonia (R00256, EC 3.5.1.2, 6.3.5.5). Catalysed by carbamoyl-phosphate synthase large subunit: pyrAB; carbamoyl-phosphate synthase small subunit: carA; phosphoribosylformylglycinamidine synthase subunit PurQ / glutaminase: purQ.
- 2-Oxoglutarate <=> L-Glutamate. 2 L-Glutamate + NADP+ <=> L-Glutamine + 2-Oxoglutarate + NADPH + H+ (R00114, EC 1.4.1.13). Catalysed by glutamate synthase (NADPH) large chain: DESAM_21204; glutamate synthase (NADPH) small chain: DESAM_21035.
- L-Glutamate <=> (S)-1-Pyrroline-5-carboxylate. (S)-1-Pyrroline-5-carboxylate + NAD+ + 2 H2O <=> L-Glutamate + NADH + H+ (R00707, EC 1.2.1.88). Catalysed by RHH-type transcriptional regulator, proline utilization regulon repressor / proline dehydrogenase / delta 1-pyrroline-5-carboxylate dehydrogenase: DESAM_22946.
- (4R)-4-Hydroxy-2-oxoglutarate <=> L-erythro-4-Hydroxyglutamate. L-erythro-4-Hydroxyglutamate + 2-Oxoglutarate <=> (4R)-4-Hydroxy-2-oxoglutarate + L-Glutamate (R05052, EC 2.6.1.1). Catalysed by aspartate aminotransferase: DESAM_20796; aspartate aminotransferase: DESAM_21103.
- L-erythro-4-Hydroxyglutamate <=> L-1-Pyrroline-3-hydroxy-5-carboxylate. L-1-Pyrroline-3-hydroxy-5-carboxylate + NAD+ + 2 H2O <=> L-erythro-4-Hydroxyglutamate + NADH + H+ (R04444, EC 1.2.1.88). Catalysed by RHH-type transcriptional regulator, proline utilization regulon repressor / proline dehydrogenase / delta 1-pyrroline-5-carboxylate dehydrogenase: DESAM_22946.
- L-erythro-4-Hydroxyglutamate <=> L-1-Pyrroline-3-hydroxy-5-carboxylate. L-1-Pyrroline-3-hydroxy-5-carboxylate + NADP+ + 2 H2O <=> L-erythro-4-Hydroxyglutamate + NADPH + H+ (R04445, EC 1.2.1.88). Catalysed by RHH-type transcriptional regulator, proline utilization regulon repressor / proline dehydrogenase / delta 1-pyrroline-5-carboxylate dehydrogenase: DESAM_22946.
- L-erythro-4-Hydroxyglutamate <=> L-4-Hydroxyglutamate semialdehyde. L-erythro-4-Hydroxyglutamate + NADH + H+ <=> L-4-Hydroxyglutamate semialdehyde + NAD+ + H2O (R05051, EC 1.2.1.88). Catalysed by RHH-type transcriptional regulator, proline utilization regulon repressor / proline dehydrogenase / delta 1-pyrroline-5-carboxylate dehydrogenase: DESAM_22946.
- (4R)-4-Hydroxy-2-oxoglutarate <=> L-erythro-4-Hydroxyglutamate. D-Aspartate + (4R)-4-Hydroxy-2-oxoglutarate <=> Oxaloacetate + L-erythro-4-Hydroxyglutamate (R05053, EC 2.6.1.21). Catalysed by D-alanine transaminase: DESAM_22772.
- Glyoxylate <=> Glycolate. Glycolate + Acceptor <=> Glyoxylate + Reduced acceptor (R00476, EC 1.1.99.14). Catalysed by glycolate dehydrogenase FAD-linked subunit: glcD; glycolate dehydrogenase iron-sulfur subunit: DESAM_20491, DESAM_22666.
- Glycine <=> L-2-Amino-3-oxobutanoic acid. Acetyl-CoA + Glycine <=> CoA + L-2-Amino-3-oxobutanoic acid (R00371, EC 2.3.1.29). Catalysed by glycine C-acetyltransferase: kbl (DESAM_23121).
- Glycine <=> L-Threonine. L-Threonine <=> Glycine + Acetaldehyde (R00751, EC 4.1.2.48). Catalysed by threonine aldolase: ltaE (DESAM_23074).
- L-Threonine <=> L-2-Amino-3-oxobutanoic acid. L-Threonine + NAD+ <=> L-2-Amino-3-oxobutanoic acid + NADH + H+ (R01465, EC 1.1.1.103). Catalysed by threonine 3-dehydrogenase: tdh (DESAM_23122).
- Ammonia <=> Hydroxylamine. Ammonia + NAD+ + H2O <=> Hydroxylamine + NADH + H+ (R00143, EC 1.7.99.1). Catalysed by hydroxylamine reductase: hcp (DESAM_10170).
- Acetate <=> Acetyl-CoA. ATP + Acetate + CoA <=> ADP + Acetyl-CoA + Orthophosphate (R00229, EC 6.2.1.13). Catalysed by acetate---CoA ligase (ADP-forming): DESAM_21289, DESAM_21572.
- Acetate <=> Acetyl adenylate. ATP + Acetate <=> Diphosphate + Acetyl adenylate (R00316, EC 6.2.1.1). Catalysed by acetyl-CoA synthetase: Acsm3, acsA, acs.
- Acetyl adenylate <=> Acetyl-CoA. Acetyl adenylate + CoA <=> AMP + Acetyl-CoA (R00236, EC 6.2.1.1). Catalysed by acetyl-CoA synthetase: Acsm3, acsA, acs.
- Acetyl phosphate <=> Acetate. Acetyl phosphate + H2O <=> Acetate + Orthophosphate (R00317, EC 3.6.1.7). Catalysed by acylphosphatase: acyP (DESAM_20258).
- Pyruvate <=> L-Cysteine. L-Cysteine + H2O <=> Hydrogen sulfide + Pyruvate + Ammonia (R00782, EC 4.4.1.13). Catalysed by cysteine-S-conjugate beta-lyase: metC.
- L-Cystine <=> Thiocysteine. L-Cystine + H2O <=> Pyruvate + Ammonia + Thiocysteine (R02408, EC 4.4.1.13). Catalysed by cysteine-S-conjugate beta-lyase: metC.
- L-Cysteate <=> 3-Sulfopyruvate. L-Cysteate + 2-Oxoglutarate <=> 3-Sulfopyruvate + L-Glutamate (R02433, EC 2.6.1.1). Catalysed by aspartate aminotransferase: DESAM_20796; aspartate aminotransferase: DESAM_21103.
- Pyruvate <=> D-Alanine. D-Alanine + 2-Oxoglutarate <=> Pyruvate + D-Glutamate (R01148, EC 2.6.1.21). Catalysed by D-alanine transaminase: DESAM_22772.
- D-Alanine <=> D-Alanyl-D-alanine. ATP + 2 D-Alanine <=> ADP + Orthophosphate + D-Alanyl-D-alanine (R01150, EC 6.3.2.4). Catalysed by D-alanine-D-alanine ligase: ddl (DESAM_21658).
- Pyruvate <=> D-Alanine. D-Amino acid + Pyruvate <=> 2-Oxo acid + D-Alanine (R01344, EC 2.6.1.21). Catalysed by D-alanine transaminase: DESAM_22772.
- 3-Sulfinylpyruvate <=> 3-Sulfino-L-alanine. 3-Sulfino-L-alanine + 2-Oxoglutarate <=> 3-Sulfinylpyruvate + L-Glutamate (R02619, EC 2.6.1.1). Catalysed by aspartate aminotransferase: DESAM_20796; aspartate aminotransferase: DESAM_21103.
- L-Cysteine + [Enzyme]-cysteine <=> [Enzyme]-S-sulfanylcysteine. [Enzyme]-cysteine + L-Cysteine <=> [Enzyme]-S-sulfanylcysteine + L-Alanine (R07460, EC 2.8.1.7). Catalysed by cysteine desulfurase: iscS (DESAM_20587).
- 3-Sulfino-L-alanine <=> Hypotaurine. 3-Sulfino-L-alanine <=> Hypotaurine + CO2 (R02466, EC 4.1.1.15). Catalysed by glutamate decarboxylase: GAD.
- Taurine <=> L-Cysteate. L-Cysteate <=> Taurine + CO2 (R01682, EC 4.1.1.15). Catalysed by glutamate decarboxylase: GAD.
- Mercaptopyruvate <=> L-Cysteine. L-Cysteine + 2-Oxoglutarate <=> Mercaptopyruvate + Glutamate (R00896, EC 2.6.1.1). Catalysed by aspartate aminotransferase: DESAM_20796; aspartate aminotransferase: DESAM_21103.
- Phosphoenolpyruvate <=> Pyruvate. Nucleoside triphosphate + Pyruvate <=> NDP + Phosphoenolpyruvate (R02320, EC 2.7.1.40). Catalysed by pyruvate kinase: pyk.
- Oxaloacetate <=> L-Aspartate. L-Aspartate + H2O + Oxygen <=> Oxaloacetate + Ammonia + Hydrogen peroxide (R00357, EC 1.4.3.16). Catalysed by L-aspartate oxidase: DESAM_22279.
- Oxaloacetate <=> Pyruvate. Oxaloacetate + 2 Sodium cation <=> Pyruvate + CO2 + 2 Sodium cation (R12212, EC 7.2.4.2). Catalysed by carboxybiotin decarboxylase: gcdB (DESAM_20123).
- Glyoxylate <=> Glycolate. Glycolate + NAD+ <=> Glyoxylate + NADH + H+ (R00717, EC 1.1.1.29). Catalysed by glycerate dehydrogenase: DESAM_22725.
- 2-Oxoglutarate <=> Succinyl-CoA. 2-Oxoglutarate + CoA + NAD+ <=> Succinyl-CoA + CO2 + NADH + H+ (R08549, EC 1.2.1.105). Catalysed by dihydrolipoyl dehydrogenase: DESAM_21578.
- D-Glutamate <=> D-Glutamine. D-Glutamine + H2O <=> D-Glutamate + Ammonia (R01579, EC 3.5.1.2). Catalysed by phosphoribosylformylglycinamidine synthase subunit PurQ / glutaminase: purQ.
- D-Phenylalanine <=> Phenylpyruvate. D-Phenylalanine + 2-Oxoglutarate <=> Phenylpyruvate + D-Glutamate (R01582, EC 2.6.1.21). Catalysed by D-alanine transaminase: DESAM_22772.
- (S)-4-Hydroxymandelate <=> 4-Hydroxyphenylglyoxylate. (S)-4-Hydroxymandelate + Oxygen <=> 4-Hydroxyphenylglyoxylate + Hydrogen peroxide (R06633, EC 1.1.3.46). Catalysed by 4-hydroxymandelate oxidase: DESAM_22812.
- Itaconate <=> Itaconyl-CoA. ATP + Itaconate + CoA <=> ADP + Orthophosphate + Itaconyl-CoA (R02404, EC 6.2.1.5). Catalysed by succinyl-CoA synthetase alpha subunit: DESAM_22202.
- 6-Deoxy-5-ketofructose 1-phosphate <=> 2-Amino-3,7-dideoxy-D-threo-hept-6-ulosonic acid. L-Aspartate 4-semialdehyde + 6-Deoxy-5-ketofructose 1-phosphate <=> 2-Amino-3,7-dideoxy-D-threo-hept-6-ulosonic acid + Hydroxypyruvaldehyde phosphate (R08568, EC 2.2.1.10). Catalysed by fructose-bisphosphate aldolase / 2-amino-3,7-dideoxy-D-threo-hept-6-ulosonate synthase: DESAM_21548.
- 2-Amino-3,7-dideoxy-D-threo-hept-6-ulosonic acid <=> 3-Dehydroquinate. 2-Amino-3,7-dideoxy-D-threo-hept-6-ulosonic acid + H2O + NAD+ <=> 3-Dehydroquinate + Ammonia + NADH + H+ (R08569, EC 1.4.1.24). Catalysed by 3-dehydroquinate synthase II: DESAM_21549.
- GTP <=> GMP. GTP + H2O <=> GMP + Diphosphate (R00426, EC 3.6.1.9). Catalysed by nucleoside triphosphate diphosphatase: DESAM_10130.
- GTP <=> Guanosine 3'-diphosphate 5'-triphosphate. ATP + GTP <=> AMP + Guanosine 3'-diphosphate 5'-triphosphate (R00429, EC 2.7.6.5). Catalysed by GTP diphosphokinase / guanosine-3',5'-bis(diphosphate) 3'-diphosphatase: relA (DESAM_10193).
- Guanosine 3',5'-bis(diphosphate) <=> GDP. Guanosine 3',5'-bis(diphosphate) + H2O <=> GDP + Diphosphate (R00336, EC 3.1.7.2). Catalysed by GTP diphosphokinase / guanosine-3',5'-bis(diphosphate) 3'-diphosphatase: relA.
- GDP <=> GTP. GTP + Pyruvate <=> GDP + Phosphoenolpyruvate (R00430, EC 2.7.1.40). Catalysed by pyruvate kinase: pyk.
- GTP <=> 3',5'-Cyclic GMP. GTP <=> 3',5'-Cyclic GMP + Diphosphate (R00434, EC 4.6.1.1). Catalysed by adenylate cyclase: DESAM_10159; adenylate cyclase, class 1: DESAM_20197; adenylate cyclase, class 2: DESAM_22240.
- Guanine <=> GMP. GMP + Diphosphate <=> Guanine + 5-Phospho-alpha-D-ribose 1-diphosphate (R01229, EC 2.4.2.22, 2.4.2.8). Catalysed by hypoxanthine phosphoribosyltransferase: hpt (DESAM_20897); xanthine phosphoribosyltransferase: DESAM_22592.
- Xanthine <=> Xanthosine 5'-phosphate. Xanthosine 5'-phosphate + Diphosphate <=> Xanthine + 5-Phospho-alpha-D-ribose 1-diphosphate (R02142, EC 2.4.2.22, 2.4.2.8). Catalysed by hypoxanthine phosphoribosyltransferase: hpt; xanthine phosphoribosyltransferase: DESAM_22592.
- Xanthosine 5'-phosphate <=> Xanthosine. Xanthosine 5'-phosphate + H2O <=> Xanthosine + Orthophosphate (R02719, EC 3.1.3.5). Catalysed by 5'/3'-nucleotidase: surE; 5'-nucleotidase / UDP-sugar diphosphatase: DESAM_22075.
- Xanthosine <=> Xanthine. Xanthosine + Orthophosphate <=> Xanthine + alpha-D-Ribose 1-phosphate (R02297, EC 2.4.2.1). Catalysed by purine-nucleoside phosphorylase: punA.
- dGTP <=> dGMP. dGTP + H2O <=> dGMP + Diphosphate (R01855, EC 3.6.1.-). Catalysed by XTP/dITP diphosphohydrolase: yggV (DESAM_20339).
- dGTP <=> Deoxyguanosine. dGTP + H2O <=> Deoxyguanosine + Triphosphate (R01856, EC 3.1.5.1). Catalysed by dGTPase: DESAM_22596.
- Deoxyguanosine <=> dGMP. dGMP + H2O <=> Deoxyguanosine + Orthophosphate (R01968, EC 3.1.3.5). Catalysed by 5'/3'-nucleotidase: surE; 5'-nucleotidase / UDP-sugar diphosphatase: DESAM_22075.
- Deoxyguanosine <=> Guanine. Deoxyguanosine + Orthophosphate <=> Guanine + 2-Deoxy-D-ribose 1-phosphate (R01969, EC 2.4.2.1). Catalysed by purine-nucleoside phosphorylase: punA.
- GTP <=> dGTP. GTP + Formate <=> dGTP + CO2 + H2O (R11633, EC 1.1.98.6). Catalysed by ribonucleoside-triphosphate reductase (formate): DESAM_21000, DESAM_23160.
- Tetrahydrofolate <=> 10-Formyltetrahydrofolate. 10-Formyltetrahydrofolate + H2O <=> Formate + Tetrahydrofolate (R00944, EC 3.5.1.10). Catalysed by formyltetrahydrofolate deformylase: purU (DESAM_23156).
- Folinic acid <=> 5,10-Methenyltetrahydrofolate. ATP + Folinic acid + H+ <=> ADP + Orthophosphate + 5,10-Methenyltetrahydrofolate (R02301, EC 6.3.3.2). Catalysed by 5-formyltetrahydrofolate cyclo-ligase: DESAM_20837.
- Tetrahydrofolate <=> 10-Formyltetrahydrofolate. L-Methionyl-tRNA + 10-Formyltetrahydrofolate <=> Tetrahydrofolate + N-Formylmethionyl-tRNA (R03940, EC 2.1.2.9). Catalysed by methionyl-tRNA formyltransferase: fmt (DESAM_20572).
- Tetrahydrofolate <=> 5,10-Methenyltetrahydrofolate. 5'-Phosphoribosylglycinamide + 5,10-Methenyltetrahydrofolate + H2O <=> 5'-Phosphoribosyl-N-formylglycinamide + Tetrahydrofolate (R04326, EC 2.1.2.2). Catalysed by phosphoribosylglycinamide formyltransferase 1: DESAM_20478.
- Adenylyl sulfate <=> P1,P4-Bis(5'-adenosyl)tetraphosphate. Adenylyl sulfate + ATP <=> Sulfate + P1,P4-Bis(5'-adenosyl)tetraphosphate (R01618, EC 2.7.7.53). Catalysed by ATP adenylyltransferase: DESAM_22301.
- AMP <=> Adenine. AMP + H2O <=> Adenine + D-Ribose 5-phosphate (R00182, EC 3.2.2.4). Catalysed by pyrimidine/purine-5'-nucleotide nucleosidase: DESAM_21387.
- AMP <=> Adenosine. ATP + Adenosine <=> ADP + AMP (R00185, EC 2.7.1.20). Catalysed by adenosine kinase: DESAM_22622.
- Adenosine <=> Adenine. Adenosine + Orthophosphate <=> Adenine + alpha-D-Ribose 1-phosphate (R01561, EC 2.4.2.1). Catalysed by purine-nucleoside phosphorylase: punA; purine-nucleoside/S-methyl-5'-thioadenosine phosphorylase / adenosine deaminase: DESAM_20838.
- AMP <=> Adenine. AMP + Diphosphate <=> Adenine + 5-Phospho-alpha-D-ribose 1-diphosphate (R00190, EC 2.4.2.7). Catalysed by adenine phosphoribosyltransferase: apt (DESAM_22014).
- P1,P4-Bis(5'-adenosyl)tetraphosphate <=> ADP. ADP + ATP <=> Orthophosphate + P1,P4-Bis(5'-adenosyl)tetraphosphate (R00126, EC 2.7.7.53). Catalysed by ATP adenylyltransferase: DESAM_22301.
- ATP <=> AMP. ATP + H2O <=> AMP + Diphosphate (R00087, EC 3.6.1.9). Catalysed by nucleoside triphosphate diphosphatase: DESAM_10130.
- ATP <=> 3',5'-Cyclic AMP. ATP <=> 3',5'-Cyclic AMP + Diphosphate (R00089, EC 4.6.1.1). Catalysed by adenylate cyclase: DESAM_10159; adenylate cyclase, class 1: DESAM_20197; adenylate cyclase, class 2: DESAM_22240.
- 3',5'-Cyclic AMP <=> AMP. 3',5'-Cyclic AMP + H2O <=> AMP (R00191, EC 3.1.4.53). Catalysed by 3',5'-cyclic-AMP phosphodiesterase: DESAM_21182.
- dATP <=> dADP. dATP + Pyruvate <=> dADP + Phosphoenolpyruvate (R01138, EC 2.7.1.40). Catalysed by pyruvate kinase: pyk.
- dADP <=> dAMP. ATP + dAMP <=> ADP + dADP (R01547, EC 2.7.4.3). Catalysed by adenylate kinase: adk.
- dAMP <=> Deoxyadenosine. dAMP + H2O <=> Deoxyadenosine + Orthophosphate (R02088, EC 3.1.3.5). Catalysed by 5'/3'-nucleotidase: surE; 5'-nucleotidase / UDP-sugar diphosphatase: DESAM_22075.
- Deoxyadenosine <=> Deoxyinosine. Deoxyadenosine + H2O <=> Deoxyinosine + Ammonia (R02556, EC 3.5.4.4). Catalysed by adenosine deaminase: DESAM_21296.
- Deoxyadenosine <=> Adenine. Deoxyadenosine + Orthophosphate <=> Adenine + 2-Deoxy-D-ribose 1-phosphate (R02557, EC 2.4.2.1). Catalysed by purine-nucleoside phosphorylase: punA.
- ATP <=> dATP. ATP + Formate <=> dATP + CO2 + H2O (R11634, EC 1.1.98.6). Catalysed by ribonucleoside-triphosphate reductase (formate): DESAM_21000, DESAM_23160.
- 1-(5'-Phosphoribosyl)-5-amino-4-imidazolecarboxamide <=> 5-Amino-4-imidazolecarboxyamide. 1-(5'-Phosphoribosyl)-5-amino-4-imidazolecarboxamide + Diphosphate <=> 5-Amino-4-imidazolecarboxyamide + 5-Phospho-alpha-D-ribose 1-diphosphate (R04378, EC 2.4.2.7). Catalysed by adenine phosphoribosyltransferase: apt.
- Hypoxanthine <=> Deoxyinosine. Deoxyinosine + Orthophosphate <=> Hypoxanthine + 2-Deoxy-D-ribose 1-phosphate (R02748, EC 2.4.2.1). Catalysed by purine-nucleoside phosphorylase: punA.
- IMP <=> Hypoxanthine. IMP + Diphosphate <=> Hypoxanthine + 5-Phospho-alpha-D-ribose 1-diphosphate (R01132, EC 2.4.2.8). Catalysed by hypoxanthine phosphoribosyltransferase: hpt.
- Dimethylallyl diphosphate <=> tRNA containing 6-isopentenyladenosine. Dimethylallyl diphosphate + tRNA adenine <=> Diphosphate + tRNA containing 6-isopentenyladenosine (R01122, EC 2.5.1.75). Catalysed by tRNA dimethylallyltransferase: miaA (DESAM_22549).
- D-Fructose 1-phosphate <=> Glycerone phosphate. D-Fructose 1-phosphate <=> Glycerone phosphate + D-Glyceraldehyde (R02568, EC 4.1.2.13). Catalysed by fructose-bisphosphate aldolase, class II: fba; fructose-bisphosphate aldolase, class I: DESAM_21220; fructose-bisphosphate aldolase / 2-amino-3,7-dideoxy-D-threo-hept-6-ulosonate synthase: DESAM_21548.
- D-Mannose <=> D-Mannose 6-phosphate. Protein N(pi)-phospho-L-histidine + D-Mannose <=> Protein histidine + D-Mannose 6-phosphate (R02630, EC 2.7.1.191). Catalysed by mannose PTS system EIIA component: DESAM_21979.
- beta-D-Glucose <=> beta-D-Glucose 6-phosphate. ATP + beta-D-Glucose <=> ADP + beta-D-Glucose 6-phosphate (R01600, EC 2.7.1.2). Catalysed by glucokinase: DESAM_22598.
- CTP <=> CMP. CTP + H2O <=> CMP + Diphosphate (R00515, EC 3.6.1.9). Catalysed by nucleoside triphosphate diphosphatase: DESAM_10130.
- CMP <=> Cytosine. CMP + H2O <=> Cytosine + D-Ribose 5-phosphate (R00510, EC 3.2.2.10). Catalysed by pyrimidine/purine-5'-nucleotide nucleosidase: DESAM_21387.
- CMP <=> Cytidine. CMP + H2O <=> Cytidine + Orthophosphate (R00511, EC 3.1.3.5). Catalysed by 5'/3'-nucleotidase: surE; 5'-nucleotidase / UDP-sugar diphosphatase: DESAM_22075.
- Uracil <=> Cytosine. Cytosine + H2O <=> Uracil + Ammonia (R00974, EC 3.5.4.1). Catalysed by cytosine/creatinine deaminase: FCA (DESAM_21441).
- CDP <=> CMP. ATP + CMP <=> ADP + CDP (R00512, EC 2.7.4.25). Catalysed by CMP/dCMP kinase: cmk (DESAM_20555).
- dUDP <=> dUMP. ATP + dUMP <=> ADP + dUDP (R02098, EC 2.7.4.9). Catalysed by dTMP kinase: tmk.
- dUMP <=> dCMP. dCMP + H2O <=> dUMP + Ammonia (R01663, EC 3.5.4.12). Catalysed by dCMP deaminase: DESAM_20246.
- dUTP <=> UTP. UTP + Formate <=> dUTP + CO2 + H2O (R11635, EC 1.1.98.6). Catalysed by ribonucleoside-triphosphate reductase (formate): DESAM_21000, DESAM_23160.
- CTP <=> dCTP. CTP + Formate <=> dCTP + CO2 + H2O (R11636, EC 1.1.98.6). Catalysed by ribonucleoside-triphosphate reductase (formate): DESAM_21000, DESAM_23160.
- L-Lysine <=> (3S)-3,6-Diaminohexanoate (R00461, EC 5.4.3.2). Catalysed by lysine 2,3-aminomutase: DESAM_20947.
- Glutaconyl-1-CoA <=> Crotonoyl-CoA. Glutaconyl-1-CoA <=> Crotonoyl-CoA + CO2 (R03028, EC 1.3.8.6, 7.2.4.5). Catalysed by carboxybiotin decarboxylase: gcdB.
- D-Lysine <=> 6-Amino-2-oxohexanoate. D-Lysine + 2-Oxo acid <=> 6-Amino-2-oxohexanoate + D-Amino acid (R02851, EC 2.6.1.21). Catalysed by D-alanine transaminase: DESAM_22772.
- L-Serine <=> Dehydroalanine. L-Serine <=> Dehydroalanine + H2O (R00590, EC 4.3.1.17). Catalysed by L-serine dehydratase: sdaA.
- L-Serine <=> 5,10-Methylenetetrahydromethanopterin. L-Serine + 5,6,7,8-Tetrahydromethanopterin <=> 5,10-Methylenetetrahydromethanopterin + Glycine + H2O (R09099, EC 2.1.2.1). Catalysed by glycine hydroxymethyltransferase: glyA.
- Chitobiose <=> N-Acetyl-D-glucosamine. Chitobiose + H2O <=> 2 N-Acetyl-D-glucosamine (R00022, EC 3.2.1.52). Catalysed by beta-N-acetylhexosaminidase: DESAM_21675.
- Hydroxyproline <=> L-1-Pyrroline-3-hydroxy-5-carboxylate. Hydroxyproline + NAD+ <=> L-1-Pyrroline-3-hydroxy-5-carboxylate + NADH + H+ (R03291, EC 1.5.1.2). Catalysed by pyrroline-5-carboxylate reductase: DESAM_22030.
- Hydroxyproline <=> L-1-Pyrroline-3-hydroxy-5-carboxylate. Hydroxyproline + NADP+ <=> L-1-Pyrroline-3-hydroxy-5-carboxylate + NADPH + H+ (R03293, EC 1.5.1.2). Catalysed by pyrroline-5-carboxylate reductase: DESAM_22030.
- alpha-D-Ribose 1-phosphate <=> D-Ribose 5-phosphate (R01057, EC 5.4.2.2). Catalysed by phosphoglucomutase: pgm; phosphomannomutase / phosphoglucomutase: algC.
- UMP <=> UTP. UTP + H2O <=> UMP + Diphosphate (R00662, EC 3.6.1.9). Catalysed by nucleoside triphosphate diphosphatase: DESAM_10130.
- UMP <=> Uridine. UMP + H2O <=> Uridine + Orthophosphate (R00963, EC 3.1.3.5). Catalysed by 5'/3'-nucleotidase: surE; 5'-nucleotidase / UDP-sugar diphosphatase: DESAM_22075.
- UMP <=> Uracil. UMP + Diphosphate <=> Uracil + 5-Phospho-alpha-D-ribose 1-diphosphate (R00966, EC 2.4.2.9). Catalysed by uracil phosphoribosyltransferase: upp (DESAM_21917); pyrimidine operon attenuation protein / uracil phosphoribosyltransferase: pyrR (DESAM_20269).
- UMP <=> Uracil. UMP + H2O <=> Uracil + D-Ribose 5-phosphate (R12955, EC 3.2.2.10). Catalysed by pyrimidine/purine-5'-nucleotide nucleosidase: DESAM_21387.
- Thiamin diphosphate <=> Thiamin monophosphate. Thiamin diphosphate + H2O <=> Thiamin monophosphate + Orthophosphate (R00615, EC 3.6.1.-). Catalysed by ribosome biogenesis GTPase / thiamine phosphate phosphatase: rsgA.
- Thiamin diphosphate <=> Thiamin triphosphate. Thiamin diphosphate + ADP <=> Thiamin triphosphate + AMP (R11319, EC 2.7.4.3). Catalysed by adenylate kinase: adk.
- Inositol 1-phosphate <=> myo-Inositol. Inositol 1-phosphate + H2O <=> myo-Inositol + Orthophosphate (R01185, EC 3.1.3.25). Catalysed by myo-inositol-1(or 4)-monophosphatase: IMP.
- 2-Polyprenyl-6-methoxy-1,4-benzoquinone <=> 2-Polyprenyl-3-methyl-6-methoxy-1,4-benzoquinone. 2-Polyprenyl-6-methoxy-1,4-benzoquinone + S-Adenosyl-L-methionine <=> 2-Polyprenyl-3-methyl-6-methoxy-1,4-benzoquinone + S-Adenosyl-L-homocysteine (R08774). Catalysed by demethylmenaquinone methyltransferase / 2-methoxy-6-polyprenyl-1,4-benzoquinol methylase: DESAM_20141.
- Links Ubiquinol and Ubiquinone. 2 Ubiquinol + Oxygen + 4 H+ <=> 2 Ubiquinone + 2 H2O + 4 H+ (R11325, EC 7.1.1.7). Catalysed by cytochrome bd ubiquinol oxidase subunit I: cydA (DESAM_20644); cytochrome bd ubiquinol oxidase subunit II: cydB (DESAM_20645).
- L-Aspartate 4-semialdehyde <=> L-Homocysteine. Hydrogen sulfide + L-Aspartate 4-semialdehyde + 2 Reduced ferredoxin + 2 H+ <=> L-Homocysteine + H2O + 2 Oxidized ferredoxin (R12505, EC 2.8.1.16). Catalysed by L-aspartate semialdehyde sulfurtransferase: DESAM_20787; L-aspartate semialdehyde sulfurtransferase ferredoxin: DESAM_22247.
- meso-2,6-Diaminoheptanedioate <=> UDP-N-acetylmuramoyl-L-alanyl-gamma-D-glutamyl-meso-2,6-diaminopimelate. ATP + UDP-N-acetylmuramoyl-L-alanyl-D-glutamate + meso-2,6-Diaminoheptanedioate <=> ADP + Orthophosphate + UDP-N-acetylmuramoyl-L-alanyl-gamma-D-glutamyl-meso-2,6-diaminopimelate (R02788, EC 6.3.2.13). Catalysed by UDP-N-acetylmuramoyl-L-alanyl-D-glutamate--2,6-diaminopimelate ligase: murE (DESAM_20205).
- UDP-N-acetylmuramoyl-L-alanyl-gamma-D-glutamyl-meso-2,6-diaminopimelate <=> UDP-N-acetylmuramoyl-L-alanyl-D-glutamyl-6-carboxy-L-lysyl-D-alanyl-D-alanine. ATP + UDP-N-acetylmuramoyl-L-alanyl-gamma-D-glutamyl-meso-2,6-diaminopimelate + D-Alanyl-D-alanine <=> ADP + Orthophosphate + UDP-N-acetylmuramoyl-L-alanyl-D-glutamyl-6-carboxy-L-lysyl-D-alanyl-D-alanine (R04617, EC 6.3.2.10). Catalysed by UDP-N-acetylmuramoyl-tripeptide--D-alanyl-D-alanine ligase: DESAM_20206.
